One subsystem of gapfilled_cpd15540_c0 (C-CoMP-STC/GEM-mit1002), a genome-scale metabolic model of an organism or community that the file does not name: 3 reactions and 1 gene.
The model file names no subsystems; reactions are grouped by the subsystem or pathway that their identifiers have in BiGG, VMH, KEGG or MetaCyc, so a group may be only a fragment of its pathway.

1. 1D-myo-Inositol 1-phosphate phosphohydrolase, EC 3.1.3.25
   H2O + Inositol 1-phosphate => Phosphate + L-Inositol  (cytosol)
   Genes: 2709

2. 1D-myo-Inositol 4-phosphate phosphohydrolase, EC 3.1.3.25
   H2O + Inositol 4-phosphate => Phosphate + L-Inositol  (cytosol)
   Genes: 2709

3. 3D-(3,5/4)-Trihydroxycyclohexane-1,2-dione acylhydrolase (decyclizing), EC 3.7.1.-, 3.7.1.22
   H+ + 5-Deoxy glucuronic acid => H2O + DKDI  (cytosol)

Subsystem: Inositol phosphate metabolism